One subsystem of AGORA2 Clostridioides difficile ATCC 9689, a genome-scale metabolic model of Clostridioides difficile ATCC 9689, version 2.01: 4 reactions and 5 genes.

reaction | equation | compartment | EC | gene rule | PMID
D-2,3-Dikety 4-deoxy-epi-inisitol dehydratase | D-2,3-Diketo 4-deoxy-epi-inositol + Water → 5-Deoxy glucuronic acid + proton | cytosol | 3.7.1.22 | M018_RS0112035 | -
ATP:1D-Myo-Inositol-1, 3, 4, 6-Tetrakisphosphate 5-Phosphotransferase | ATP + myo-inositol 1,3,4,6-tetrakisphosphate(8-) → ADP + proton + myo-inositol 1,3,4,5,6-pentakisphosphate(10-) | cytosol | 2.7.1.140 | M018_RS0112175 | -
myo-Inositol-hexakisphosphate 6-phosphohydrolase | Water + myo-inositol hexakisphosphate(12-) ⇌ myo-inositol 1,3,4,5,6-pentakisphosphate(10-) + hydrogenphosphate | cytosol | - | M018_RS0117410 or M018_RS0111965 | -
ATP:1-phosphatidyl-1D-myo-inositol-4-phosphate 5-phosphotransferase | ATP + 1-phosphatidyl-1D-myo-inositol 4-phosphate(3-) ⇌ ADP + proton + phosphatidylinositol 4,5-bisphosphate | cytosol | - | KNZ77_RS09090 | -

Subsystem: Inositol phosphate metabolism